A KEGG organism pathway
Organism: Rhizobium etli bv. mimosae IE4771 (Prokaryotes > Bacteria > Alphaproteobacteria > Rhizobium)
Genes are placed on KEGG's reference pathway by orthology. The organism may not use every step.

## Reactions
* 2-Bromomaleylacetate => 2-Maleylacetate. 2-Bromomaleylacetate + NADH + H+ <=> 2-Maleylacetate + NAD+ + Bromide (R07781, EC 1.3.1.32). Catalysed by maleylacetate reductase: IE4771_PD00119.
* Bromoxynil => 3,5-Dibromo-4-hydroxybenzamide. Bromoxynil + H2O <=> 3,5-Dibromo-4-hydroxybenzamide (R07780, EC 4.2.1.84). Catalysed by nitrile hydratase subunit alpha: IE4771_PE00113, nthA (IE4771_CH02949); nitrile hydratase subunit beta: IE4771_PE00114, nthB (IE4771_CH02948).
* 3-Fluorocatechol => 2-Fluoro-cis,cis-muconate. 3-Fluorocatechol + Oxygen <=> 2-Fluoro-cis,cis-muconate (R08114, EC 1.13.11.1). Catalysed by catechol 1,2-dioxygenase: IE4771_CH02024.
* 5-Fluoromuconolactone => 2-Maleylacetate. 5-Fluoromuconolactone + H2O <=> 2-Maleylacetate + Hydrofluoric acid (R08120, EC 3.1.1.45). Catalysed by carboxymethylenebutenolidase: IE4771_PC00337.
* 4-Fluorocatechol => 3-Fluoro-cis,cis-muconate. 4-Fluorocatechol + Oxygen <=> 3-Fluoro-cis,cis-muconate (R08115, EC 1.13.11.1). Catalysed by catechol 1,2-dioxygenase: IE4771_CH02024.
* 4-Fluoromuconolactone => 2-Maleylacetate. 4-Fluoromuconolactone + H2O <=> 2-Maleylacetate + Hydrofluoric acid (R08121, EC 3.1.1.45). Catalysed by carboxymethylenebutenolidase: IE4771_PC00337.

This pathway is Fluorobenzoate degradation - Rhizobium etli bv. mimosae IE4771.
KEGG pathway rei00364
Class: Metabolism > Xenobiotics biodegradation and metabolism
